Butanoate metabolism in Gardnerella pickettii JCP8017B
Subsystem of 1261063.4 (emmamglass/bacterialvaginosis_interactions), a genome-scale metabolic model of Gardnerella pickettii JCP8017B. It holds 4 reactions and 3 genes.
The model file names no subsystems; reactions are grouped by the subsystem or pathway that their identifiers have in BiGG, VMH, KEGG or MetaCyc, so a group may be only a fragment of its pathway.
Identifiers like gvh:HMPREF9231_0570 are KEGG genes, often of other species, which seem to stand in for this genome's matching genes.

- 4-Oxobutanoate + NADH + H+ ⇌ 4-Hydroxybutanoate + NAD in the cytosol. 4-Hydroxybutanoate:NAD+ oxidoreductase (EC 1.1.1.61, 1.2.1.16), encoded by gvh:HMPREF9231_0570.
- Butanal + NADH + H+ ⇌ n-Butanol + NAD in the cytosol. rxn02527 (EC 1.1.1.-), encoded by asx:CDL62_16360.
- NADPH + H+ + Butanal ⇌ NADP + n-Butanol in the cytosol. ENZRXN-201-RXN (EC 1.1.1.-), encoded by asx:CDL62_16360.
- NAD + CoA + Butanal ⇌ NADH + H+ + Butyryl-CoA in the cytosol. butanal dehydrogenase (EC 1.2.1.10, 1.2.1.57, 1.2.1.87), encoded by gvh:HMPREF9231_0240.

Genes: gvh:HMPREF9231_0570, asx:CDL62_16360, gvh:HMPREF9231_0240